Result_N_pharaonis_iOG654 (ankueken/SCC): genome-scale metabolic model of an organism or community that the file does not name
File Result_N_pharaonis_iOG654.mat in the GitHub repository ankueken/SCC.
Models/N_pharaonis_iOG654.xml

The model has 784 reactions, 697 metabolites and 0 genes. Metabolites by compartment: unstated 697.
The model file names no subsystems; reactions are grouped by the subsystem or pathway that their identifiers have in BiGG, VMH, KEGG or MetaCyc, so a group may be only a fragment of its pathway.

Subsystems (reactions, genes):
- Reactions with no subsystem: 167, 0
- Exchange and demand reactions: 88, 0
- Purine metabolism: 58, 0
- Pyrimidine metabolism: 35, 0
- Porphyrin and chlorophyll metabolism: 34, 0
- Valine, leucine and isoleucine degradation: 22, 0
- Glycine, serine and threonine metabolism: 21, 0
- Arginine and proline metabolism: 20, 0
- Fatty acid elongation: 20, 0
- Glycolysis / Gluconeogenesis: 19, 0
- Aminoacyl-tRNA biosynthesis: 19, 0
- Alanine, aspartate and glutamate metabolism: 18, 0
- Cysteine and methionine metabolism: 17, 0
- Phenylalanine, tyrosine and tryptophan biosynthesis: 17, 0
- Valine, leucine and isoleucine biosynthesis: 15, 0
- Folate biosynthesis: 15, 0
- Pentose phosphate pathway: 12, 0
- Thiamine metabolism: 12, 0
- Pyruvate metabolism: 11, 0
- Riboflavin metabolism: 11, 0
- Citrate cycle (TCA cycle): 10, 0
- Histidine metabolism: 10, 0
- Fatty Acid Degradation: 10, 0
- Lysine biosynthesis: 9, 0
- Nicotinate and nicotinamide metabolism: 9, 0
- Carotenoid biosynthesis: 8, 0
- Terpenoid backbone biosynthesis: 7, 0
- Pantothenate and CoA biosynthesis: 7, 0
- Fructose and mannose metabolism: 6, 0
- Ubiquinone and other terpenoid-quinone biosynthesis: 6, 0
- One carbon pool by folate: 6, 0
- beta-Alanine metabolism: 6, 0
- Glyoxylate and dicarboxylate metabolism: 6, 0
- Phenylalanine metabolism: 5, 0
- Glycerophospholipid metabolism: 5, 0
- Lipoic acid metabolism: 4, 0
- Propanoate metabolism: 4, 0
- Starch and sucrose metabolism: 3, 0
- Nitrogen metabolism: 3, 0
- Galactose metabolism: 3, 0
- Tryptophan metabolism: 2, 0
- Sulfur metabolism: 2, 0
- Steroid biosynthesis: 2, 0
- Synthesis and degradation of ketone bodies: 2, 0
- Pentose and glucuronate interconversions: 2, 0
- Carbon fixation pathways in prokaryotes: 1, 0
- Streptomycin biosynthesis: 1, 0
- gluconeogenesis III: 1, 0
- Cyanoamino acid metabolism: 1, 0
- superpathway of branched chain amino acid biosynthesis: 1, 0
- Fatty acid biosynthesis: 1, 0
- unsaturated, even numbered fatty acid beta-oxidation: 1, 0
- Toluene degradation: 1, 0
- Amino sugar and nucleotide sugar metabolism: 1, 0
- Tyrosine metabolism: 1, 0
- L-lysine biosynthesis I: 1, 0
- Taurine and hypotaurine metabolism: 1, 0
- Retinol metabolism: 1, 0
- Carbon fixation in photosynthetic organisms: 1, 0
- (aminomethyl)phosphonate degradation: 1, 0
- superoxide radicals degradation: 1, 0

Biomass reaction Growth: Protein: 46.48 L-Histidine + 210.08 L-Leucine + 121.33 L-Isoleucine + 325.68 L-Aspartate + 97.7 L-Lysine + 213.87 L-Valine + 185.04 L-Threonine + 248.21 L-Alanine + 368.67 L-Glutamate + 249.99 Glycine + 159.82 L-Proline + 74.12 L-Tyrosine + 81.42 L-Asparagine + 24.82 L-Cysteine + 110.12 L-Glutamine + 168.82 L-Arginine + 148.08 L-Serine + 55.06 L-Methionine + 33.73 L-Tryptophan + 107.76 L-Phenylalanine => BM: Amino acids (OD ml)

Biomass reaction Growth: (Assemble): BM: Amino acids (OD ml) + BM: S-layer glyco (OD ml) + BM: Lipids (OD ml) + BM: Cofactors (OD ml) + BM: RNA (OD ml) + BM: DNA (OD ml) + BM: Salts (OD ml) + BM: Energy (OD ml) => Biomass (OD ml)